One subsystem of KBase model GCF_000013105.1, a genome-scale metabolic model of Moorella thermoacetica ATCC 39073: 6 reactions and 1 gene.
The model file names no subsystems; reactions are grouped by the subsystem or pathway that their identifiers have in BiGG, VMH, KEGG or MetaCyc, so a group may be only a fragment of its pathway.

- Acetyl-CoA + Hexanoyl-CoA <=> CoA + 3-Oxooctanoyl-CoA in the cytosol. Hexanoyl-CoA:acetyl-CoA C-acyltransferase (EC 2.3.1.16), encoded by Moth_1260. KEGG R04747.
- Acetyl-CoA + Octanoyl-CoA <=> CoA + 3-Oxodecanoyl-CoA in the cytosol. Octanoyl-CoA:acetyl-CoA C-acyltransferase (EC 2.3.1.16), encoded by Moth_1260. KEGG R03778.
- Acetyl-CoA + Myristoyl-CoA <=> CoA + 3-Oxopalmitoyl-CoA in the cytosol. myristoyl-CoA:acetylCoA C-myristoyltransferase (EC 2.3.1.155, 2.3.1.16), encoded by Moth_1260. KEGG R03991.
- Acetyl-CoA + Decanoyl-CoA <=> CoA + 3-Oxododecanoyl-CoA in the cytosol. Decanoyl-CoA:acetyl-CoA C-acyltransferase (EC 2.3.1.16), encoded by Moth_1260. KEGG R04742.
- Acetyl-CoA + Butyryl-CoA <=> CoA + 3-Oxohexanoyl-CoA in the cytosol. butanoyl-CoA:acetyl-CoA C-butanoyltransferase (EC 2.3.1.16, 2.3.1.9), encoded by Moth_1260 or Moth_1260. KEGG R01177.
- Acetyl-CoA + Lauroyl-CoA <=> CoA + 3-Oxotetradecanoyl-CoA in the cytosol. Lauroyl-CoA:acetyl-CoA C-acyltransferase (EC 2.3.1.16), encoded by Moth_1260. KEGG R03858.

Subsystem: Fatty acid elongation